Path2Models BMID000000140353: Arachidonic acid metabolism
Organism: Lactobacillus casei (strain BL23)
2 reactions and 1 gene.
The model assigns no subsystems; reactions are grouped by the KEGG pathway of their KEGG reaction, so a group may be only a fragment of its pathway. Arrows are two-way because the pipeline did not curate directions.

1. Glutathione: 15-HPETE oxidoreductase, EC 1.11.1.9
   15(S)-HPETE(1-) + 2 glutathione ⇌ glutathione disulfide(2-) + H2O + 15(S)-HETE(1-)  (intracellular)
   Genes: LCABL_10060

2. Glutathione: 5-HPETE oxidoreductase, EC 1.11.1.9
   2 glutathione + 5(S)-HPTE ⇌ glutathione disulfide(2-) + H2O + 5-hydroxy-6E,8Z,11Z,14Z-icosatetraenoate  (intracellular)
   Genes: LCABL_10060